Cardiolipin Biosynthesis CL(15:0/18:0/20:1(11Z)/20:1(11Z)) (SMP0097989, PW099012)

Organism: Drosophila melanogaster
Category: Metabolic

Description
Cardiolipin (CL) is an important component of the inner mitochondrial membrane where it constitutes about 20% of the total lipid composition. It is essential for the optimal function of numerous enzymes that are involved in mitochondrial energy metabolism (Wikipedia). Cardiolipin biosynthesis occurs mainly in the mitochondria, but there also exists an alternative synthesis route for CDP-diacylglycerol that takes place in the endoplasmic reticulum. This second route may supplement this pathway. All membrane-localized enzymes are coloured dark green in the image. First, dihydroxyacetone phosphate (or glycerone phosphate) from glycolysis is used by the cytosolic enzyme glycerol-3-phosphate dehydrogenase [NAD(+)] to synthesize sn-glycerol 3-phosphate. Second, the mitochondrial outer membrane enzyme glycerol-3-phosphate acyltransferase esterifies an acyl-group to the sn-1 position of sn-glycerol 3-phosphate to form 1-acyl-sn-glycerol 3-phosphate (lysophosphatidic acid or LPA). Third, the enzyme 1-acyl-sn-glycerol-3-phosphate acyltransferase converts LPA into phosphatidic acid (PA or 1,2-diacyl-sn-glycerol 3-phosphate) by esterifying an acyl-group to the sn-2 position of the glycerol backbone. PA is then transferred to the inner mitochondrial membrane to continue cardiolipin synthesis. Fourth, magnesium-dependent phosphatidate cytidylyltransferase catalyzes the conversion of PA into CDP-diacylglycerol. Fifth, CDP-diacylglycerol--glycerol-3-phosphate 3-phosphatidyltransferase synthesizes phosphatidylglycerophosphate (PGP). Sixth, phosphatidylglycerophosphatase and protein-tyrosine phosphatase dephosphorylates PGP to form phosphatidylglycerol (PG). Last, cardiolipin synthase catalyzes the synthesis of cardiolipin by transferring a phosphatidyl group from a second CDP-diacylglycerol to PG. It requires a divalent metal cation cofactor.

Steps
1. NADH + Dihydroxyacetone phosphate + Hydrogen Ion => NAD + Glycerol 3-phosphate; enzyme: Glycerol-3-phosphate dehydrogenase [NAD(+)], cytoplasmic (Gpdh)
2. Pentadecanoyl-CoA + Glycerol 3-phosphate => Coenzyme A + LPA(15:0/0:0); enzyme: BcDNA.GH07066 (mino)
3. Stearoyl-CoA + LPA(15:0/0:0) => PA(15:0/18:0) + Coenzyme A; enzyme: 1-acyl-sn-glycerol-3-phosphate acyltransferase (Agpat1)
4. Transport: PA(15:0/18:0) [Mitochondrial Outer Membrane] => PA(15:0/18:0) [Mitochondrial Inner Membrane]
5. PA(15:0/18:0) + Cytidine triphosphate => CDP-DG(15:0/18:0) + Pyrophosphate; enzyme: Phosphatidate cytidylyltransferase (CdsA-RA); EC 2.7.7.41
6. CDP-DG(15:0/18:0) + Glycerol 3-phosphate => Cytidine monophosphate + PGP(15:0/18:0); enzyme: CDP-diacylglycerol--glycerol-3-phosphate 3-phosphatidyltransferase (PL D); EC 2.7.8.5
7. Water + PGP(15:0/18:0) => PG(15:0/18:0) + Phosphate; enzyme: Phosphatidylglycerophosphatase and protein-tyrosine phosphatase 1 (PTPMT1)
8. PG(15:0/18:0) + CDP-DG(20:1(11Z)/20:1(11Z)) => Cytidine monophosphate + CL(15:0/18:0/20:1(11Z)/20:1(11Z)); enzyme: Probable cardiolipin synthase (CMP-forming) (CLS)

Linked pathways
Glycolysis via Dihydroxyacetone phosphate

Proteins
Phosphatidate cytidylyltransferase (CdsA-RA, B6IDT4); BcDNA.GH07066 (mino, Q9Y137); 1-acyl-sn-glycerol-3-phosphate acyltransferase (Agpat1, Q9VYJ4); Glycerol-3-phosphate dehydrogenase [NAD(+)], cytoplasmic (Gpdh, Q9VML0); CDP-diacylglycerol--glycerol-3-phosphate 3-phosphatidyltransferase (PL D, Q9VE36); Phosphatidylglycerophosphatase and protein-tyrosine phosphatase 1 (PTPMT1, Q9VCI6); Probable cardiolipin synthase (CMP-forming) (CLS, Q9VBN4)

Metabolites
CDP-DG(15:0/18:0); CDP-DG(20:1(11Z)/20:1(11Z)); CL(15:0/18:0/20:1(11Z)/20:1(11Z)); Coenzyme A; Cytidine monophosphate; Cytidine triphosphate; Dihydroxyacetone phosphate; Glycerol 3-phosphate; Hydrogen Ion; LPA(15:0/0:0); NAD; NADH; PA(15:0/18:0); PG(15:0/18:0); PGP(15:0/18:0); Pentadecanoyl-CoA; Phosphate; Pyrophosphate; Stearoyl-CoA; Water